Results_151012_glucose_0.25_iMM904_NADcorrected_1127_FTHFLm (tlawrence3/Tasmanian-Devil): Glycolysis / Gluconeogenesis
Organism: Saccharomyces cerevisiae S288C
9 reactions and 17 genes.
The model file names no subsystems; reactions are grouped by the subsystem or pathway that their identifiers have in BiGG, VMH, KEGG or MetaCyc, so a group may be only a fragment of its pathway.

1. Enolase (R_ENO), EC 4.2.1.11
   D Glycerate 2 phosphate <-> H2O + Phosphoenolpyruvate  (cytosol)
   Genes: ERR2 [YPL281C] or ENO1 [YGR254W] or ENO2 [YHR174W] or ERR1 [YOR393W] or ERR3 [YMR323W]

2. Glucose 6 phosphate isomerase (R_G6PI3), EC 5.3.1.9
   beta D glucose 6 phosphate <-> D Fructose 6 phosphate  (cytosol)
   Genes: PGI1 [YBR196C]

3. Phosphofructokinase (R_PFK), EC 2.7.1.11
   ATP + D Fructose 6 phosphate -> ADP + D Fructose 1 6 bisphosphate + H  (cytosol)
   Genes: PFK1 [YGR240C] and PFK2 [YMR205C]

4. Fructose-bisphosphate aldolase (R_FBA), EC 4.1.2.13
   D Fructose 1 6 bisphosphate <-> Dihydroxyacetone_phosphate + Glyceraldehyde 3 phosphate  (cytosol)
   Genes: FBA1 [YKL060C]

5. Triose-phosphate isomerase (R_TPI), EC 5.3.1.1
   Dihydroxyacetone_phosphate <-> Glyceraldehyde 3 phosphate  (cytosol)
   Genes: TPI1 [YDR050C]

6. Glyceraldehyde-3-phosphate dehydrogenase (R_GAPD), EC 1.2.1.12, 1.2.1.59
   Glyceraldehyde 3 phosphate + Nicotinamide adenine dinucleotide + Phosphate <-> 3 Phospho D glyceroyl phosphate + H + Nicotinamide adenine dinucleotide reduced  (cytosol)
   Genes: TDH1 [YJL052W] or TDH2 [YJR009C] or TDH3 [YGR192C]

7. Phosphoglycerate kinase (R_PGK), EC 2.7.2.3
   3 Phospho D glycerate + ATP <-> 3 Phospho D glyceroyl phosphate + ADP  (cytosol)
   Genes: PGK1 [YCR012W]

8. Glucose-6-phosphate isomerase (R_PGI), EC 5.3.1.9
   D Glucose 6 phosphate <-> D Fructose 6 phosphate  (cytosol)
   Genes: PGI1 [YBR196C]

9. Phosphoglycerate mutase (R_PGM), EC 5.4.2.1, 5.4.2.11, 5.4.2.12
   D Glycerate 2 phosphate <-> 3 Phospho D glycerate  (cytosol)
   Genes: GPM1 [YKL152C] or GPM2 [YDL021W] or GPM3 [YOL056W]